Transport, Inner Membrane in an organism or community that the file does not name (part 3 of 3)
Subsystem of SRR9220588.asm1 (Gibbons-Lab/2021_microbiome_course_data), a genome-scale metabolic model of an organism or community that the file does not name. It holds 405 reactions and 329 genes.
The model file names no subsystems; reactions are grouped by the subsystem or pathway that their identifiers have in BiGG, VMH, KEGG or MetaCyc, so a group may be only a fragment of its pathway.

269. Phosphatidylglycerophosphate transport via ABC system (n-C16:0, periplasm) (PGP160abcpp)
   ATP [cytosol] + H2O [cytosol] + Phosphatidylglycerophosphate (dihexadecanoyl, n-C16:0) [cytosol] → ADP [cytosol] + H+ [cytosol] + Phosphatidylglycerophosphate (dihexadecanoyl, n-C16:0) [periplasm] + Phosphate [cytosol]
   Genes: k141_19_6

270. Phosphatidylglycerophosphate transport via ABC system (n-C16:1, periplasm) (PGP161abcpp)
   ATP [cytosol] + H2O [cytosol] + Phosphatidylglycerophosphate (dihexadec-9-enoyl, n-C16:1) [cytosol] → ADP [cytosol] + H+ [cytosol] + Phosphatidylglycerophosphate (dihexadec-9-enoyl, n-C16:1) [periplasm] + Phosphate [cytosol]
   Genes: k141_19_6

271. Phosphatidylglycerophosphate transport via ABC system (n-C18:0, periplasm) (PGP180abcpp)
   ATP [cytosol] + H2O [cytosol] + Phosphatidylglycerophosphate (dioctadecanoyl, n-C18:0) [cytosol] → ADP [cytosol] + H+ [cytosol] + Phosphatidylglycerophosphate (dioctadecanoyl, n-C18:0) [periplasm] + Phosphate [cytosol]
   Genes: k141_19_6

272. Phosphatidylglycerophosphate transport via ABC system (n-C18:1, periplasm) (PGP181abcpp)
   ATP [cytosol] + H2O [cytosol] + Phosphatidylglycerophosphate (dioctadec-11-enoyl, n-C18:1) [cytosol] → ADP [cytosol] + H+ [cytosol] + Phosphatidylglycerophosphate (dioctadec-11-enoyl, n-C18:1) [periplasm] + Phosphate [cytosol]
   Genes: k141_19_6

273. Phosphate transport in via three Na+ symporter (periplasm) (PIt7ipp)
   3 Sodium [periplasm] + Phosphate [periplasm] → 3 Sodium [cytosol] + Phosphate [cytosol]
   Genes: k141_87_9

274. Pantothenate sodium symporter (periplasm) (PNTOt4pp)
   Sodium [periplasm] + (R)-Pantothenate [periplasm] → Sodium [cytosol] + (R)-Pantothenate [cytosol]
   Genes: k141_145_9

275. Propanal transport via channel (periplasm) (PPALtpp)
   Propanal [cytosol] ⇌ Propanal [periplasm]

276. H+/Propionate symporter (periplasm) (PPAt2pp)
   H+ [periplasm] + Propionate (n-C3:0) [periplasm] → H+ [cytosol] + Propionate (n-C3:0) [cytosol]
   Genes: k141_47_137

277. Na+/Propionate symporter (periplasm) (PPAt4pp)
   Sodium [periplasm] + Propionate (n-C3:0) [periplasm] → Sodium [cytosol] + Propionate (n-C3:0) [cytosol]
   Genes: k141_197_118 or k141_47_137

278. 3-phenylpropionate transport via proton symport, reversible (periplasm) (PPPNt2rpp)
   H+ [periplasm] + Phenylpropanoate [periplasm] → H+ [cytosol] + Phenylpropanoate [cytosol]
   Genes: k141_270_15

279. L-Prolinylglycine (Pro-Gly) transport via ABC system (periplasm) (PROGLYabcpp)
   ATP [cytosol] + H2O [cytosol] + L-Prolinylglycine [periplasm] → ADP [cytosol] + H+ [cytosol] + Phosphate [cytosol] + L-Prolinylglycine [cytosol]
   Genes: k141_221_10 and k141_221_12 and k141_221_7 and k141_221_8 and k141_221_9

280. L-proline transport via ABC system (periplasm) (PROabcpp)
   ATP [cytosol] + H2O [cytosol] + L-Proline [periplasm] → ADP [cytosol] + H+ [cytosol] + Phosphate [cytosol] + L-Proline [cytosol]
   Genes: k141_45_22 or (k141_73_13 and k141_73_14) or (k141_156_113 and k141_156_114 and k141_156_115) or (k141_45_22 and k141_45_23 and k141_45_24) or (k141_37_1 and k141_37_2 and k141_37_3 and k141_37_4)

281. L-proline reversible transport via proton symport (periplasm) (PROt2rpp)
   H+ [periplasm] + L-Proline [periplasm] → H+ [cytosol] + L-Proline [cytosol]
   Genes: k141_242_14 or k141_47_90

282. Na+/Proline-L symporter (periplasm) (PROt4pp)
   Sodium [periplasm] + L-Proline [periplasm] → Sodium [cytosol] + L-Proline [cytosol]
   Genes: k141_197_118

283. Pseudouridine transport via permease (PSURItpp)
   Pseudouridine [periplasm] → Pseudouridine [cytosol]
   Genes: k141_203_26

284. Putrescine transport via ABC system (periplasm) (PTRCabcpp), EC 3.6.3.31
   ATP [cytosol] + H2O [cytosol] + Putrescine [periplasm] → ADP [cytosol] + H+ [cytosol] + Phosphate [cytosol] + Putrescine [cytosol]
   Genes: k141_5_30 or (k141_197_18 and k141_275_112) or (k141_5_29 and k141_5_30) or (k141_5_29 and k141_5_30 and k141_5_32) or (k141_197_18 and k141_197_19 and k141_197_20 and k141_197_21) or (k141_275_110 and k141_275_111 and k141_275_112 and k141_275_113) or (k141_5_29 and k141_5_30 and k141_5_31 and k141_5_32)

285. Putrescine/ornithine antiporter (periplasm) (PTRCORNt7pp)
   Ornithine [cytosol] + Putrescine [periplasm] ⇌ Ornithine [periplasm] + Putrescine [cytosol]
   Genes: k141_240_43

286. Arginine/ornithine antiporter (periplasm) (ARGORNt7pp)
   L-Arginine [periplasm] + Ornithine [cytosol] ⇌ L-Arginine [cytosol] + Ornithine [periplasm]
   Genes: k141_103_7

287. Arginine/agmatine antiport (periplasm) (ARGAGMt7pp)
   Agmatine [cytosol] + L-Arginine [periplasm] ⇌ Agmatine [periplasm] + L-Arginine [cytosol]
   Genes: k141_47_85

288. L-arginine transport out via proton antiport (cytoplasm to periplasm) (ARGt3pp)
   L-Arginine [cytosol] + H+ [periplasm] → L-Arginine [periplasm] + H+ [cytosol]
   Genes: k141_64_1

289. L-arginine transport via ABC system (periplasm) (ARGabcpp), EC 3.6.3.21
   L-Arginine [periplasm] + ATP [cytosol] + H2O [cytosol] → ADP [cytosol] + L-Arginine [cytosol] + H+ [cytosol] + Phosphate [cytosol]
   Genes: (k141_272_98 and k141_37_1) or (k141_77_53 and k141_77_54 and k141_77_55) or (k141_275_117 and k141_275_118 and k141_275_119 and k141_275_120) or (k141_37_1 and k141_37_2 and k141_37_3 and k141_37_4) or (k141_77_53 and k141_77_54 and k141_77_55 and k141_77_57) or (k141_275_116 and k141_275_117 and k141_275_118 and k141_275_119 and k141_275_120)

290. L lysine transport in via proton symport  periplasm (ARGt2pp)
   L-Arginine [periplasm] + H+ [periplasm] → L-Arginine [cytosol] + H+ [cytosol]
   Genes: k141_199_24

291. Ornithine transport via ABC system (periplasm) (ORNabcpp), EC 3.6.3.21
   ATP [cytosol] + H2O [cytosol] + Ornithine [periplasm] → ADP [cytosol] + H+ [cytosol] + Ornithine [cytosol] + Phosphate [cytosol]
   Genes: (k141_77_53 and k141_77_54 and k141_77_55) or (k141_275_116 and k141_275_118 and k141_77_53 and k141_77_54) or (k141_77_53 and k141_77_54 and k141_77_55 and k141_77_57)

292. Putrescine transport in via proton symport (PTRCt2pp)
   H+ [periplasm] + Putrescine [periplasm] → H+ [cytosol] + Putrescine [cytosol]
   Genes: k141_155_76 or k141_240_43 or k141_261_47

293. Pyridoxamine import (PYDAMtpp)
   Pyridoxamine [periplasm] → Pyridoxamine [cytosol]

294. Pyridoxine import (PYDXNtpp)
   Pyridoxine [periplasm] → Pyridoxine [cytosol]

295. Pyridoxal import (PYDXtpp)
   Pyridoxal [periplasm] → Pyridoxal [cytosol]

296. Pyruvate reversible transport via proton symport (periplasm) (PYRt2rpp)
   H+ [periplasm] + Pyruvate [periplasm] → H+ [cytosol] + Pyruvate [cytosol]
   Genes: k141_47_137

297. Pyruvate transport via sodium symport (PYRt4pp)
   Sodium [periplasm] + Pyruvate [periplasm] → Sodium [cytosol] + Pyruvate [cytosol]
   Genes: k141_47_137

298. P methyltoluene passive diffusion (P_XYLtpp)
   P-methyltoluene [periplasm] → P-methyltoluene [cytosol]

299. Quinateproton symport transport (QUINtpp)
   H+ [periplasm] + Quinate [periplasm] → H+ [cytosol] + Quinate [cytosol]
   Genes: k141_219_21

300. D-ribose transport via ABC system (periplasm) (RIBabcpp), EC 3.6.3.17
   ATP [cytosol] + H2O [cytosol] + D-Ribose [periplasm] → ADP [cytosol] + H+ [cytosol] + Phosphate [cytosol] + D-Ribose [cytosol]
   Genes: k141_199_16 or (k141_207_21 and k141_207_22 and k141_207_24) or (k141_207_22 and k141_207_23 and k141_207_24) or (k141_270_26 and k141_75_4 and k141_75_5) or (k141_47_112 and k141_47_113 and k141_47_114) or (k141_75_2 and k141_75_3 and k141_75_4) or (k141_207_21 and k141_207_22 and k141_207_23 and k141_207_24) or (k141_75_2 and k141_75_3 and k141_75_4 and k141_75_5)

301. L-rhamnose transport via proton symport (periplasm) (RMNtpp)
   H+ [periplasm] + L-Rhamnose [periplasm] → H+ [cytosol] + L-Rhamnose [cytosol]
   Genes: k141_74_8

302. Salmochelin S4 transport via ABC system periplasm (SALCHS4abcpp)
   ATP [cytosol] + H2O [cytosol] + Salmochelin-S4 [cytosol] → ADP [cytosol] + H+ [cytosol] + Phosphate [cytosol] + Salmochelin-S4 [periplasm]
   Genes: k141_19_6 or k141_217_13

303. Shikimate transport in via proton symport (periplasm) (SKMt2pp)
   H+ [periplasm] + Shikimate [periplasm] → H+ [cytosol] + Shikimate [cytosol]
   Genes: k141_14_44 or k141_15_11 or k141_219_21

304. Sulfite transport via ABC system (periplasm) (SO3abcpp)
   ATP [cytosol] + H2O [cytosol] + Sulfite [periplasm] → ADP [cytosol] + H+ [cytosol] + Phosphate [cytosol] + Sulfite [cytosol]
   Genes: k141_263_19 and k141_263_20 and k141_263_21 and k141_74_19

305. Sulfate transport via sodium symport (SO4t4pp_1)
   Sodium [periplasm] + Sulfate [periplasm] → Sodium [cytosol] + Sulfate [cytosol]
   Genes: k141_77_37

306. Sulfoacetate transport via ABC system (periplasm) (SULFACabcpp)
   ATP [cytosol] + H2O [cytosol] + Sulfoacetate [periplasm] → ADP [cytosol] + H+ [cytosol] + Phosphate [cytosol] + Sulfoacetate [cytosol]
   Genes: k141_19_28 or k141_237_21 or (k141_19_25 and k141_19_28) or (k141_19_26 and k141_237_21) or (k141_19_25 and k141_19_26 and k141_19_28) or (k141_237_20 and k141_237_21 and k141_237_22)

307. D-tartrate transport via proton symport (3 H) (periplasm) (TARTt2_3pp)
   3 H+ [periplasm] + D-tartrate [periplasm] → 3 H+ [cytosol] + D-tartrate [cytosol]
   Genes: k141_47_78

308. Taurine transport via ABC system (periplasm) (TAURabcpp), EC 3.6.3.36
   ATP [cytosol] + H2O [cytosol] + Taurine [periplasm] → ADP [cytosol] + H+ [cytosol] + Phosphate [cytosol] + Taurine [cytosol]
   Genes: k141_237_21 or (k141_19_26 and k141_237_21) or (k141_19_25 and k141_19_26 and k141_19_28) or (k141_237_20 and k141_237_21 and k141_237_22)

309. Thiocyanate transport via diffusion  periplasm to periplasm (TCYNTtpp)
   Thiocyanate [periplasm] ⇌ Thiocyanate [cytosol]
   Genes: none (spontaneous)

310. Thymidine transport in via proton symport (periplasm) (THMDt2pp)
   H+ [periplasm] + Thymidine [periplasm] → H+ [cytosol] + Thymidine [cytosol]
   Genes: k141_14_40 or k141_150_18

311. Thiamine transport via ABC system (periplasm) (THMabcpp)
   ATP [cytosol] + H2O [cytosol] + Thiamin [periplasm] → ADP [cytosol] + H+ [cytosol] + Phosphate [cytosol] + Thiamin [cytosol]
   Genes: k141_273_43 and k141_273_44 and k141_273_45

312. Thymine transport out via proton antiport  periplasm (THYMt4pp)
   H+ [periplasm] + Thymine [periplasm] → H+ [cytosol] + Thymine [cytosol]
   Genes: k141_108_4

313. Trinitrotoluene transport via diffusion  periplasm to cytosol  irreversible (TNTtpp)
   2 4 6 Trinitrotoluene [periplasm] → 2 4 6 Trinitrotoluene [cytosol]

314. Tetracycline transport (TTRCYCt2pp)
   H+ [periplasm] + Tetracycline [periplasm] → H+ [cytosol] + Tetracycline [cytosol]

315. Uric acid transporter (URATEtpp)
   H+ [periplasm] + Urate [periplasm] → H+ [cytosol] + Urate [cytosol]
   Genes: k141_64_38

316. Uracil transport in via proton symport (periplasm) (URAt2pp)
   H+ [periplasm] + Uracil [periplasm] → H+ [cytosol] + Uracil [cytosol]
   Genes: k141_132_40 or k141_197_128 or k141_274_11

317. Urea transport via facilitate diffusion (periplasm) (UREAtpp)
   Urea [periplasm] ⇌ Urea [cytosol]
   Genes: k141_74_29

318. Uridine transport in via proton symport (periplasm) (URIt2pp)
   H+ [periplasm] + Uridine [periplasm] → H+ [cytosol] + Uridine [cytosol]
   Genes: k141_14_40 or k141_150_18

319. Xanthine transport in via proton symport (periplasm) (XANt2pp)
   H+ [periplasm] + Xanthine [periplasm] → H+ [cytosol] + Xanthine [cytosol]
   Genes: k141_132_40 or k141_274_11 or k141_64_38

320. Xanthosine transport via proton symport (periplasm) (XTSNt2rpp)
   H+ [periplasm] + Xanthosine [periplasm] → H+ [cytosol] + Xanthosine [cytosol]
   Genes: k141_263_3

321. L-xylulose transport in via proton symport (periplasm) (XYLUt2pp)
   H+ [periplasm] + L-Xylulose [periplasm] → H+ [cytosol] + L-Xylulose [cytosol]
   Genes: k141_210_26 and k141_210_27 and k141_210_28

322. D-xylose transport via ABC system (periplasm) (XYLabcpp)
   ATP [cytosol] + H2O [cytosol] + D-Xylose [periplasm] → ADP [cytosol] + H+ [cytosol] + Phosphate [cytosol] + D-Xylose [cytosol]
   Genes: k141_210_37 and k141_221_36 and k141_75_3

323. D-xylose transport in via proton symport (periplasm) (XYLt2pp)
   H+ [periplasm] + D-Xylose [periplasm] → H+ [cytosol] + D-Xylose [cytosol]
   Genes: k141_120_2 or k141_14_16 or k141_262_32

324. 4-hydroxybenzoate transport out via antiporter (4HBZt3pp)
   4-Hydroxybenzoate [cytosol] + H+ [periplasm] → 4-Hydroxybenzoate [periplasm] + H+ [cytosol]
   Genes: k141_145_33 and k141_145_34

325. UHBZ1t LPAREN pp RPAREN (UHBZ1t_pp)
   4-Hydroxybenzoate [periplasm] + H+ [periplasm] → 4-Hydroxybenzoate [cytosol] + H+ [cytosol]
   Genes: k141_199_6

326. Autoinducer-2 ABC transporter (AI2abcpp)
   ATP [cytosol] + H2O [cytosol] + (2R,4S)-2-methyl-2,3,3,4-tetrahydroxytetrahydrofuran [periplasm] → ADP [cytosol] + H+ [cytosol] + (2R,4S)-2-methyl-2,3,3,4-tetrahydroxytetrahydrofuran [cytosol] + Phosphate [cytosol]
   Genes: k141_115_4 and k141_115_5 and k141_115_6 and k141_115_7

327. Quorum signal AI-2 exporter (AI2tpp)
   (2R,4S)-2-methyl-2,3,3,4-tetrahydroxytetrahydrofuran [cytosol] → (2R,4S)-2-methyl-2,3,3,4-tetrahydroxytetrahydrofuran [periplasm]
   Genes: k141_103_11

328. L-alanine transport via ABC system (periplasm) (ALAabcpp)
   L-Alanine [periplasm] + ATP [cytosol] + H2O [cytosol] → ADP [cytosol] + L-Alanine [cytosol] + H+ [cytosol] + Phosphate [cytosol]
   Genes: (k141_156_113 and k141_156_114 and k141_156_115) or (k141_156_113 and k141_156_114 and k141_156_115 and k141_156_116 and k141_156_117) or (k141_156_113 and k141_156_114 and k141_156_115 and k141_156_116 and k141_156_119)

329. L-alanine export via facilited diffusion (ALAtpp)
   L-Alanine [cytosol] → L-Alanine [periplasm]
   Genes: k141_45_13

330. L-alanine transport in via proton symport (periplasm) (ALAt2pp)
   L-Alanine [periplasm] + H+ [periplasm] → L-Alanine [cytosol] + H+ [cytosol]
   Genes: k141_22_12 or k141_47_70 or k141_78_31

331. L-alanine transport in via sodium symport (periplasm) (ALAt4pp)
   L-Alanine [periplasm] + Sodium [periplasm] → L-Alanine [cytosol] + Sodium [cytosol]
   Genes: k141_119_3

332. L-arabinose transport via ABC system (periplasm) (ARBabcpp), EC 3.6.3.17
   L-Arabinose [periplasm] + ATP [cytosol] + H2O [cytosol] → ADP [cytosol] + L-Arabinose [cytosol] + H+ [cytosol] + Phosphate [cytosol]
   Genes: k141_272_82 and k141_272_83 and k141_272_84

333. L-arabinose transport via proton antiport (periplasm) (ARBt3ipp)
   L-Arabinose [cytosol] + H+ [periplasm] → L-Arabinose [periplasm] + H+ [cytosol]
   Genes: k141_115_19

334. L-arabinose transport via proton symport (periplasm) (ARBt2rpp)
   L-Arabinose [periplasm] + H+ [periplasm] → L-Arabinose [cytosol] + H+ [cytosol]
   Genes: k141_262_32

335. Lysine/Cadaverine antiporter (periplasm) (CADVtpp)
   1,5-Diaminopentane [cytosol] + H+ [periplasm] + L-Lysine [periplasm] → 1,5-Diaminopentane [periplasm] + H+ [cytosol] + L-Lysine [cytosol]
   Genes: k141_47_68

336. L-lysine transport out via proton antiport (cytoplasm to periplasm) (LYSt3pp)
   H+ [periplasm] + L-Lysine [cytosol] → H+ [cytosol] + L-Lysine [periplasm]
   Genes: k141_275_131 or k141_64_1

337. L-lysine transport via ABC system (periplasm) (LYSabcpp), EC 3.6.3.21
   ATP [cytosol] + H2O [cytosol] + L-Lysine [periplasm] → ADP [cytosol] + H+ [cytosol] + L-Lysine [cytosol] + Phosphate [cytosol]
   Genes: (k141_272_98 and k141_37_1) or (k141_77_53 and k141_77_54 and k141_77_55) or (k141_275_116 and k141_275_118 and k141_77_53 and k141_77_54) or (k141_275_117 and k141_37_1 and k141_77_55 and k141_77_57) or (k141_77_53 and k141_77_54 and k141_77_55 and k141_77_57)

338. L-lysine transport in via proton symport (periplasm) (LYSt2pp)
   H+ [periplasm] + L-Lysine [periplasm] → H+ [cytosol] + L-Lysine [cytosol]
   Genes: k141_199_24

339. Cadmium (Cd+2) transport out via proton antiport (periplasm) (CD2t4pp)
   Cadmium [cytosol] + H+ [periplasm] + Potassium [periplasm] → Cadmium [periplasm] + H+ [cytosol] + Potassium [cytosol]
   Genes: k141_275_3 or k141_42_7 or (k141_42_7 and k141_74_16)

340. Ammonium transport out via K+ antiport (periplasm) (NH4t4pp)
   Potassium [cytosol] + Ammonium [periplasm] → Potassium [periplasm] + Ammonium [cytosol]
   Genes: k141_217_10

341. Cobalt transport out via proton antiporter (periplasm) (COBALTt4pp)
   Co2+ [cytosol] + H+ [periplasm] + Potassium [periplasm] → Co2+ [periplasm] + H+ [cytosol] + Potassium [cytosol]
   Genes: k141_275_3 or k141_42_7 or (k141_42_7 and k141_74_16)

342. Iron(II) transport out via antiport (periplasm) (FE2t4pp)
   Fe2+ [cytosol] + H+ [periplasm] + Potassium [periplasm] → Fe2+ [periplasm] + H+ [cytosol] + Potassium [cytosol]
   Genes: k141_42_7 or (k141_42_7 and k141_74_16)

343. Iron (II) transport via ABC system (GTP) (periplasm) (FE2Gabcpp)
   Fe2+ [periplasm] + GTP [cytosol] + H2O [cytosol] → Fe2+ [cytosol] + GDP [cytosol] + H+ [cytosol] + Phosphate [cytosol]
   Genes: k141_156_68

344. H+/K+ gastric/non-gastric P-ATPase and ABC ATPase (periplasm) (HKtpp), EC 3.6.3.10, 3.6.3.12
   ATP [cytosol] + H2O [cytosol] + Potassium [periplasm] → ADP [cytosol] + H+ [periplasm] + Potassium [cytosol] + Phosphate [cytosol]
   Genes: k141_240_48 and k141_240_49 and k141_240_50

345. Nickel transport out via antiport (periplasm) (NI2t4pp)
   H+ [periplasm] + Potassium [periplasm] + Nickel [cytosol] → H+ [cytosol] + Potassium [cytosol] + Nickel [periplasm]
   Genes: k141_275_3 or k141_42_7 or (k141_42_7 and k141_74_16)

346. Zinc transport out via antiport (periplasm) (ZN2t4pp)
   H+ [periplasm] + Potassium [periplasm] + Zinc [cytosol] → H+ [cytosol] + Potassium [cytosol] + Zinc [periplasm]
   Genes: k141_275_3 or k141_42_7 or (k141_42_7 and k141_74_16)

347. D-carnitine transport via ABC system (periplasm) (CRNDabcpp)
   ATP [cytosol] + D-Carnitine [periplasm] + H2O [cytosol] → ADP [cytosol] + D-Carnitine [cytosol] + H+ [cytosol] + Phosphate [cytosol]
   Genes: k141_45_22 and k141_45_23 and k141_45_24

348. L-carnitine/D-carnitine antiporter (periplasm) (CRNt8pp)
   D-Carnitine [cytosol] + L-Carnitine [periplasm] → D-Carnitine [periplasm] + L-Carnitine [cytosol]
   Genes: k141_273_71

349. D-carnitine outward transport (H+ antiport) (CRNDt2rpp)
   D-Carnitine [periplasm] + H+ [periplasm] → D-Carnitine [cytosol] + H+ [cytosol]
   Genes: k141_47_90

350. Chromate transport via ABC system (periplasm) (CRO4abcpp)
   ATP [cytosol] + Chromate [periplasm] + H2O [cytosol] → ADP [cytosol] + Chromate [cytosol] + H+ [cytosol] + Phosphate [cytosol]
   Genes: k141_263_19 and k141_263_20 and k141_263_21 and k141_74_19

351. Chromate transport out via proton antiport (cytoplasm to periplasm) (CRO4t3pp)
   Chromate [cytosol] + H+ [periplasm] → Chromate [periplasm] + H+ [cytosol]

352. L cystine uptake via ABC system periplasm (CYSIabcpp), EC 3.6.3.21
   ATP [cytosol] + L Cystine [periplasm] + H2O [cytosol] → ADP [cytosol] + L Cystine [cytosol] + H+ [cytosol] + Phosphate [cytosol]

353. Cystine efflux transport (CYSItpp)
   L Cystine [cytosol] → L Cystine [periplasm]
   Genes: k141_74_49

354. L-cysteine export via ABC system (cytoplasm to periplasm) (CYSabc2pp), EC 3.6.3.21
   ATP [cytosol] + L-Cysteine [cytosol] + H2O [cytosol] → ADP [cytosol] + L-Cysteine [periplasm] + H+ [cytosol] + Phosphate [cytosol]
   Genes: k141_96_8 and k141_96_9

355. L-cysteine uptake via ABC system (periplasm) (CYSabcpp), EC 3.6.3.21
   ATP [cytosol] + L-Cysteine [periplasm] + H2O [cytosol] → ADP [cytosol] + L-Cysteine [cytosol] + H+ [cytosol] + Phosphate [cytosol]
   Genes: k141_272_100 and k141_272_97 and k141_272_98

356. L-cysteine export via facilitated transport (CYStpp)
   L-Cysteine [cytosol] → L-Cysteine [periplasm]
   Genes: k141_115_30 or k141_270_59

357. D-arabinose transport via ABC system (periplasm) (DARBabcpp)
   D Arabinose [periplasm] + ATP [cytosol] + H2O [cytosol] → ADP [cytosol] + D Arabinose [cytosol] + H+ [cytosol] + Phosphate [cytosol]
   Genes: k141_272_82 and k141_272_83 and k141_272_84

358. D-arabinose transport via proton antiport (periplasm) (DARBt3ipp)
   D Arabinose [cytosol] + H+ [periplasm] → D Arabinose [periplasm] + H+ [cytosol]
   Genes: k141_115_19

359. D-arabinose transport via proton symport (periplasm) (DARBt2rpp)
   D Arabinose [periplasm] + H+ [periplasm] → D Arabinose [cytosol] + H+ [cytosol]
   Genes: k141_262_32

360. Formate transport via proton symport (uptake only, periplasm) (FORt2pp)
   Formate [periplasm] + H+ [periplasm] → Formate [cytosol] + H+ [cytosol]
   Genes: k141_132_35 or k141_148_13 or k141_48_5

361. Formate transport via diffusion (cytoplasm to periplasm) (FORtppi)
   Formate [cytosol] → Formate [periplasm]
   Genes: k141_132_35 or k141_48_5

362. Oxalate:Formate antiporter (periplasm) (OXFOt4pp)
   Formate [cytosol] + Oxalate [periplasm] ⇌ Formate [periplasm] + Oxalate [cytosol]
   Genes: k141_221_14

363. Glycine transport in via proton symport (periplasm) (GLYt2pp)
   Glycine [periplasm] + H+ [periplasm] → Glycine [cytosol] + H+ [cytosol]
   Genes: k141_22_12 or k141_52_108 or k141_78_31

364. Glycine transport via facillitated diffusion (GLYtpp)
   Glycine [cytosol] ⇌ Glycine [periplasm]
   Genes: k141_74_29

365. Glycine transport in via sodium symport (periplasm) (GLYt4pp)
   Glycine [periplasm] + Sodium [periplasm] → Glycine [cytosol] + Sodium [cytosol]
   Genes: k141_119_3

366. Guanosine transport in via proton symport (periplasm) (GSNt2pp)
   Guanosine [periplasm] + H+ [periplasm] → Guanosine [cytosol] + H+ [cytosol]
   Genes: k141_14_40

367. Guanosine transport out via proton antiport (periplasm) (GSNt3pp)
   Guanosine [cytosol] + H+ [periplasm] → Guanosine [periplasm] + H+ [cytosol]
   Genes: k141_120_15

368. Glutathione export via ABC system (cytoplasm to periplasm) (GTHRDabc2pp)
   ATP [cytosol] + Reduced glutathione [cytosol] + H2O [cytosol] → ADP [cytosol] + Reduced glutathione [periplasm] + H+ [cytosol] + Phosphate [cytosol]
   Genes: k141_217_12 or (k141_96_8 and k141_96_9)

369. Reduced glutathione via ABC system (periplasm) (GTHRDabcpp)
   ATP [cytosol] + Reduced glutathione [periplasm] + H2O [cytosol] → ADP [cytosol] + Reduced glutathione [cytosol] + H+ [cytosol] + Phosphate [cytosol]
   Genes: k141_275_83 and k141_275_84 and k141_275_85 and k141_275_86

370. L-isoleucine transport via ABC system (periplasm) (ILEabcpp)
   ATP [cytosol] + H2O [cytosol] + L-Isoleucine [periplasm] → ADP [cytosol] + H+ [cytosol] + L-Isoleucine [cytosol] + Phosphate [cytosol]
   Genes: (k141_156_113 and k141_156_114 and k141_156_115 and k141_156_119) or (k141_37_1 and k141_37_2 and k141_37_3 and k141_37_4) or (k141_156_113 and k141_156_114 and k141_156_115 and k141_156_116 and k141_156_117) or (k141_156_113 and k141_156_114 and k141_156_115 and k141_156_116 and k141_156_119)

371. L-isoleucine transport out via proton antiport (periplasm) (ILEt3pp)
   H+ [periplasm] + L-Isoleucine [cytosol] → H+ [cytosol] + L-Isoleucine [periplasm]
   Genes: k141_47_60

372. L-isoleucine reversible transport via proton symport (periplasm) (ILEt2rpp)
   H+ [periplasm] + L-Isoleucine [periplasm] → H+ [cytosol] + L-Isoleucine [cytosol]
   Genes: k141_242_15

373. Inosine transport in via proton symport (periplasm) (INSt2pp)
   H+ [periplasm] + Inosine [periplasm] → H+ [cytosol] + Inosine [cytosol]
   Genes: k141_14_40 or k141_150_18 or k141_263_3

374. Inosine transport out via proton antiport (perisplasm) (INSt3pp)
   H+ [periplasm] + Inosine [cytosol] → H+ [cytosol] + Inosine [periplasm]
   Genes: k141_120_15

375. Lactose transport via proton aniport (periplasm) (LCTSt3ipp)
   H+ [periplasm] + Lactose [cytosol] → H+ [cytosol] + Lactose [periplasm]
   Genes: k141_115_19 or k141_203_20

376. Lactose transport via proton symport (periplasm) (LCTStpp)
   H+ [periplasm] + Lactose [periplasm] → H+ [cytosol] + Lactose [cytosol]
   Genes: k141_237_2

377. L-leucine transport via ABC system (periplasm) (LEUabcpp)
   ATP [cytosol] + H2O [cytosol] + L-Leucine [periplasm] → ADP [cytosol] + H+ [cytosol] + L-Leucine [cytosol] + Phosphate [cytosol]
   Genes: (k141_156_113 and k141_156_114 and k141_156_115) or (k141_156_113 and k141_156_114 and k141_156_115 and k141_156_116) or (k141_156_113 and k141_156_114 and k141_156_115 and k141_156_119) or (k141_37_1 and k141_37_2 and k141_37_3 and k141_37_4) or (k141_156_113 and k141_156_114 and k141_156_115 and k141_156_116 and k141_156_117) or (k141_156_113 and k141_156_114 and k141_156_115 and k141_156_116 and k141_156_119)

378. L-leucine transport out via proton antiport (periplasm) (LEUt3pp)
   H+ [periplasm] + L-Leucine [cytosol] → H+ [cytosol] + L-Leucine [periplasm]
   Genes: k141_47_60 or k141_52_105

379. L-leucine reversible transport via proton symport (periplasm) (LEUt2rpp)
   H+ [periplasm] + L-Leucine [periplasm] → H+ [cytosol] + L-Leucine [cytosol]
   Genes: k141_242_15

380. Melibiose transport in via symport (periplasm) (MELIBt2pp)
   H+ [periplasm] + Melibiose [periplasm] → H+ [cytosol] + Melibiose [cytosol]
   Genes: k141_120_2 or k141_208_82 or k141_237_2

381. Melibiose transport in via antiport (periplasm) (MELIBt3ipp)
   H+ [periplasm] + Melibiose [cytosol] → H+ [cytosol] + Melibiose [periplasm]
   Genes: k141_115_19

382. L-methionine transport via ABC system (periplasm) (METabcpp)
   ATP [cytosol] + H2O [cytosol] + L-Methionine [periplasm] → ADP [cytosol] + H+ [cytosol] + L-Methionine [cytosol] + Phosphate [cytosol]
   Genes: (k141_116_14 and k141_116_15) or (k141_116_13 and k141_116_14 and k141_116_15) or (k141_37_1 and k141_37_2 and k141_37_3 and k141_37_4)

383. L-methionine tranport out via proton antiport (periplasm) (METt3pp)
   H+ [periplasm] + L-Methionine [cytosol] → H+ [cytosol] + L-Methionine [periplasm]
   Genes: k141_47_60 or k141_52_105

384. Manganese transport in via permease (no H+) (MN2tipp)
   Manganese [cytosol] → Manganese [periplasm]
   Genes: k141_52_128

385. Manganese (Mn+2) transport in via proton symport (periplasm) (MNt2pp)
   H+ [periplasm] + Manganese [periplasm] → H+ [cytosol] + Manganese [cytosol]
   Genes: k141_150_16 or (k141_225_3 and k141_225_4 and k141_225_5)

386. Protoheme transport via ABC system  periplasm to cytosol (PHEME2abcpp)
   ATP [cytosol] + H2O [cytosol] + Protoheme [periplasm] → ADP [cytosol] + H+ [cytosol] + Protoheme [cytosol] + Phosphate [cytosol]
   Genes: k141_137_10 and k141_137_11 and k141_137_6 and k141_264_8

387. Protoheme transport via ABC system (periplasm) (PHEMEabcpp), EC 3.6.3.41
   ATP [cytosol] + H2O [cytosol] + Protoheme [cytosol] → ADP [cytosol] + H+ [cytosol] + Protoheme [periplasm] + Phosphate [cytosol]
   Genes: (k141_128_10 and k141_128_8 and k141_128_9) or (k141_128_10 and k141_128_6 and k141_128_7 and k141_128_8 and k141_128_9)

388. L-phenylalanine reversible transport via proton symport (periplasm) (PHEt2rpp)
   H+ [periplasm] + L-Phenylalanine [periplasm] → H+ [cytosol] + L-Phenylalanine [cytosol]
   Genes: k141_156_132 or k141_266_2 or k141_273_2 or k141_42_6

389. L-phenylalanine transport out (periplasm) (PHEtipp)
   L-Phenylalanine [cytosol] → L-Phenylalanine [periplasm]
   Genes: k141_266_2

390. L-serine reversible transport via proton symport (periplasm) (SERt2rpp)
   H+ [periplasm] + L-Serine [periplasm] → H+ [cytosol] + L-Serine [cytosol]
   Genes: k141_262_80 or k141_92_21

391. L-serine export via facilitated transport (SERtpp)
   L-Serine [cytosol] → L-Serine [periplasm]
   Genes: k141_115_30

392. L-serine via sodium symport (periplasm) (SERt4pp)
   Sodium [periplasm] + L-Serine [periplasm] → Sodium [cytosol] + L-Serine [cytosol]
   Genes: k141_235_9

393. Spermidine transport via ABC system (periplasm) (SPMDabcpp), EC 3.6.3.31
   ATP [cytosol] + H2O [cytosol] + Spermidine [periplasm] → ADP [cytosol] + H+ [cytosol] + Phosphate [cytosol] + Spermidine [cytosol]
   Genes: (k141_197_18 and k141_275_112) or (k141_5_29 and k141_5_30) or (k141_5_29 and k141_5_30 and k141_5_32) or (k141_197_18 and k141_197_19 and k141_197_20 and k141_197_21) or (k141_5_29 and k141_5_30 and k141_5_31 and k141_5_32)

394. Spermidine transport out via proton antiport (periplasm) (SPMDt3pp)
   H+ [periplasm] + Spermidine [cytosol] → H+ [cytosol] + Spermidine [periplasm]
   Genes: k141_103_12 and k141_103_13

395. L-threonine transport via ABC system (periplasm) (THRabcpp)
   ATP [cytosol] + H2O [cytosol] + L-Threonine [periplasm] → ADP [cytosol] + H+ [cytosol] + Phosphate [cytosol] + L-Threonine [cytosol]
   Genes: (k141_156_113 and k141_156_114 and k141_156_115 and k141_156_116 and k141_156_117) or (k141_156_113 and k141_156_114 and k141_156_115 and k141_156_116 and k141_156_119)

396. L-threonine efflux transport via proton antiport (periplasm) (THRt2pp)
   H+ [periplasm] + L-Threonine [cytosol] → H+ [cytosol] + L-Threonine [periplasm]
   Genes: k141_275_64 or k141_78_55

397. L-threonine reversible transport via proton symport (periplasm) (THRt2rpp)
   H+ [periplasm] + L-Threonine [periplasm] → H+ [cytosol] + L-Threonine [cytosol]
   Genes: k141_92_21

398. L-threonine  via sodium symport (periplasm) (THRt4pp)
   Sodium [periplasm] + L-Threonine [periplasm] → Sodium [cytosol] + L-Threonine [cytosol]
   Genes: k141_235_9

399. L-tryptophan reversible transport via proton symport (periplasm) (TRPt2rpp)
   H+ [periplasm] + L-Tryptophan [periplasm] → H+ [cytosol] + L-Tryptophan [cytosol]
   Genes: k141_156_132 or k141_23_38 or k141_266_2 or k141_273_2 or k141_49_60

400. L-tryptophan transport out (periplasm) (TRPtipp)
   L-Tryptophan [cytosol] → L-Tryptophan [periplasm]
   Genes: k141_266_2

401. L-tyrosine reversible transport via proton symport (periplasm) (TYRt2rpp)
   H+ [periplasm] + L-Tyrosine [periplasm] → H+ [cytosol] + L-Tyrosine [cytosol]
   Genes: k141_156_132 or k141_266_2 or k141_272_90 or k141_273_2 or k141_42_6

402. L-tyrosine transport out (periplasm) (TYRtipp)
   L-Tyrosine [cytosol] → L-Tyrosine [periplasm]
   Genes: k141_266_2

403. L-valine transport via ABC system (periplasm) (VALabcpp)
   ATP [cytosol] + H2O [cytosol] + L-Valine [periplasm] → ADP [cytosol] + H+ [cytosol] + Phosphate [cytosol] + L-Valine [cytosol]
   Genes: (k141_156_113 and k141_156_114 and k141_156_115 and k141_156_119) or (k141_37_1 and k141_37_2 and k141_37_3 and k141_37_4) or (k141_156_113 and k141_156_114 and k141_156_115 and k141_156_116 and k141_156_117) or (k141_156_113 and k141_156_114 and k141_156_115 and k141_156_116 and k141_156_119)

404. L-valine transport out via proton antiport (periplasm) (VALt3pp)
   H+ [periplasm] + L-Valine [cytosol] → H+ [cytosol] + L-Valine [periplasm]
   Genes: k141_47_60 or (k141_45_26 and k141_45_27)

405. L-valine reversible transport via proton symport (periplasm) (VALt2rpp)
   H+ [periplasm] + L-Valine [periplasm] → H+ [cytosol] + L-Valine [cytosol]
   Genes: k141_242_15 or (k141_45_26 and k141_45_27)